1292.160 (emmamglass/Bacterial_Pathogens_GENRE_Database): Methane metabolism
Organism: Staphylococcus warneri
11 reactions and 11 genes.
The model file names no subsystems; reactions are grouped by the subsystem or pathway that their identifiers have in BiGG, VMH, KEGG or MetaCyc, so a group may be only a fragment of its pathway.
Identifiers like mhi:Mhar_0798 are KEGG genes, often of other species, which seem to stand in for this genome's matching genes.

1. Formylmethanofuran:(acceptor) oxidoreductase (rxn06294_c), EC 1.2.99.5
   Formylmethanofuran + H2O + A <-> Methanofuran + CO2 + AH2  (cytosol)
   Genes: mhi:Mhar_0798

2. rxn07849 (rxn07849_c), EC 1.2.99.5
   H2O + Formylmethanofuran <-> Formate + Methanofuran  (cytosol)
   Genes: mhi:Mhar_0798

3. Fructose-Bisphosphate Aldolase, Putative (rxn31335_c), EC 4.1.2.13
   Glycerone-phosphate + Glyceraldehyde3-phosphate <-> D-fructose-1,6-bisphosphate  (cytosol)
   Genes: sdo:SD1155_02810 or sdo:SD1155_00335

4. Phosphofructokinase (rxn34257_c), EC 2.7.1.11
   ATP + D-fructose-6-phosphate <-> ADP + H+ + D-fructose-1,6-bisphosphate  (cytosol)
   Genes: sdo:SD1155_10505

5. Fructose-1,6-Bisphosphatase, Putative / D-Fructose-1,6-Bisphosphate 1-Phosphohydrolase, Putative / Fbpase, Putative (rxn31218_c), EC 3.1.3.11
   H2O + D-fructose-1,6-bisphosphate <-> Phosphate + D-fructose-6-phosphate  (cytosol)
   Genes: swa:A284_01950

6. D-Arabino-Hex-3-Ulose-6-Phosphate Isomerase (rxn03644_c), EC 5.3.1.27
   D-arabino-6-Phospho-hex-3-ulose <-> D-fructose-6-phosphate  (cytosol)
   Genes: swa:A284_12312 or mthr:MSTHT_0838

7. 5,10-methylenetetrahydromethanopterin:glycine hydroxymethyltransferase (rxn15964_c), EC 2.1.2.-, 2.1.2.1
   H4MPT + L-Serine <-> 5,10-Methylenetetrahydromethanopterin + H2O + Glycine  (cytosol)
   Genes: sdo:SD1155_00270

8. Methylamine:L-glutamate N-methyltransferase (rxn01160_c), EC 2.1.1.21
   Methanamine + L-Glutamate <-> N-Methyl-L-glutamate + NH3  (cytosol)
   Genes: gah:GAH_01669

9. (2S)-Lactyl-2-Diphospho-5'-Guanosine:7,8-Didemethyl-8-Hydroxy-5-Deazariboflavin Lactylphosphotransferase (rxn16235_c), EC 2.7.8.28
   7,8-didemethyl-8-hydroxy-5-deazariboflavin + lactyl-(2)-diphospho-(5')-guanosine -> 10-[(2S,3S,4R)-5-{[(1S)-1-carboxylatoethyl phosphonato]oxy}-2,3,4-trihydroxypentyl]-8-hydroxy- 2,4-dioxo-2H,3H,4H,10H-pyrimido[4,5-b]quinolin-3-ide + H+ + GMP  (cytosol)
   Genes: mew:MSWAN_0206

10. L-glutamate:coenzyme F420-0 ligase (GDP-forming) (rxn16236_c), EC 6.3.2.31
   L-Glutamate + GTP + 10-[(2S,3S,4R)-5-{[(1S)-1-carboxylatoethyl phosphonato]oxy}-2,3,4-trihydroxypentyl]-8-hydroxy- 2,4-dioxo-2H,3H,4H,10H-pyrimido[4,5-b]quinolin-3-ide -> Coenzyme F420-1 + Phosphate + GDP + H+  (cytosol)
   Genes: fsy:FsymDg_1076

11. L-glutamate:coenzyme F420-1 ligase (GDP-forming) (rxn16237_c), EC 6.3.2.34
   Coenzyme F420-1 + L-Glutamate + GTP -> Coenzyme F420 + Phosphate + GDP + H+  (cytosol)
   Genes: fsy:FsymDg_1076

Genes: mhi:Mhar_0798, sdo:SD1155_02810, sdo:SD1155_00335, sdo:SD1155_00270, gah:GAH_01669, mew:MSWAN_0206, fsy:FsymDg_1076, swa:A284_12312, mthr:MSTHT_0838, sdo:SD1155_10505, swa:A284_01950